A KEGG organism pathway
Organism: Pseudomonas syringae CC1557 (Prokaryotes > Bacteria > other Gammaproteobacteria > Pseudomonas) (part 2 of 9)
Derived from the reference map by orthology, which does not show that the pathway is active here.

## Reaction sequence 6
3. 6-Phospho-D-gluconate <=> D-Ribulose 5-phosphate. 6-Phospho-D-gluconate + NADP+ <=> D-Ribulose 5-phosphate + CO2 + NADPH + H+ (R01528, EC 1.1.1.44). Catalysed by 6-phosphogluconate dehydrogenase: N018_11610. Alternatively: 6-Phospho-D-gluconate + NAD+ <=> D-Ribulose 5-phosphate + CO2 + NADH + H+ (R10221, EC 1.1.1.343). Catalysed by 6-phosphogluconate dehydrogenase: N018_11610.
4. D-Ribulose 5-phosphate <=> D-Xylulose 5-phosphate (R01529, EC 5.1.3.1). Catalysed by ribulose-phosphate 3-epimerase: N018_02680.
5. From the product of step 3: D-Ribulose 5-phosphate <=> D-Ribose 5-phosphate. D-Ribose 5-phosphate <=> D-Ribulose 5-phosphate (R01056, EC 5.3.1.6). Catalysed by ribose 5-phosphate isomerase A: N018_01195; ribose 5-phosphate isomerase B: N018_14505.
6. D-Ribose 5-phosphate + D-Xylulose 5-phosphate <=> Sedoheptulose 7-phosphate + D-Glyceraldehyde 3-phosphate. Sedoheptulose 7-phosphate + D-Glyceraldehyde 3-phosphate <=> D-Ribose 5-phosphate + D-Xylulose 5-phosphate (R01641, EC 2.2.1.1). Catalysed by transketolase: N018_01505, N018_05270, N018_05275.
7. Sedoheptulose 7-phosphate + D-Glyceraldehyde 3-phosphate <=> D-Erythrose 4-phosphate + D-Fructose 6-phosphate (R08575, EC 2.2.1.2). Catalysed by transaldolase: N018_08905.
8. D-Erythrose 4-phosphate + D-Xylulose 5-phosphate <=> D-Fructose 6-phosphate + D-Glyceraldehyde 3-phosphate. D-Fructose 6-phosphate + D-Glyceraldehyde 3-phosphate <=> D-Erythrose 4-phosphate + D-Xylulose 5-phosphate (R01067, EC 2.2.1.1). Catalysed by transketolase: N018_01505, N018_05270, N018_05275.
9. D-Fructose 6-phosphate <=> alpha-D-Glucose 6-phosphate. alpha-D-Glucose 6-phosphate <=> D-Fructose 6-phosphate (R13199, EC 5.3.1.9). Catalysed by glucose-6-phosphate isomerase: N018_21560.
10. alpha-D-Glucose 6-phosphate <=> beta-D-Glucose 6-phosphate (R02739, EC 5.1.3.15, 5.3.1.9). Catalysed by glucose-6-phosphate 1-epimerase: N018_25470; glucose-6-phosphate isomerase: N018_21560.

## Reaction sequence 7
1. Pyruvate <=> (S)-2-Acetolactate. (S)-2-Acetolactate + CO2 <=> 2 Pyruvate (R00226, EC 2.2.1.6). Catalysed by acetolactate synthase I/II/III large subunit: N018_13915, N018_21460; acetolactate synthase I/III small subunit: N018_21455.
2. (S)-2-Acetolactate <=> 3-Hydroxy-3-methyl-2-oxobutanoic acid (R05071, EC 1.1.1.86). Catalysed by ketol-acid reductoisomerase: N018_21450.
3. 3-Hydroxy-3-methyl-2-oxobutanoic acid => (R)-2,3-Dihydroxy-3-methylbutanoate. (R)-2,3-Dihydroxy-3-methylbutanoate + NADP+ <=> 3-Hydroxy-3-methyl-2-oxobutanoic acid + NADPH + H+ (R04440, EC 1.1.1.86). Catalysed by ketol-acid reductoisomerase: N018_21450.
  Alternative to steps 2-3: (S)-2-Acetolactate => (R)-2,3-Dihydroxy-3-methylbutanoate. (R)-2,3-Dihydroxy-3-methylbutanoate + NADP+ <=> (S)-2-Acetolactate + NADPH + H+ (R04439, EC 1.1.1.86). Catalysed by ketol-acid reductoisomerase: N018_21450.
4. (R)-2,3-Dihydroxy-3-methylbutanoate <=> 3-Methyl-2-oxobutanoic acid. (R)-2,3-Dihydroxy-3-methylbutanoate <=> 3-Methyl-2-oxobutanoic acid + H2O (R04441, EC 4.2.1.9). Catalysed by dihydroxy-acid dehydratase: N018_23770.
5. 3-Methyl-2-oxobutanoic acid <=> L-Valine. L-Valine + 2-Oxoglutarate <=> 3-Methyl-2-oxobutanoic acid + L-Glutamate (R01214, EC 2.6.1.42). Catalysed by branched-chain amino acid aminotransferase: N018_19910.
6. New starting compound: 2-Oxobutanoate <=> (S)-2-Aceto-2-hydroxybutanoate. Pyruvate + 2-Oxobutanoate <=> (S)-2-Aceto-2-hydroxybutanoate + CO2 (R08648, EC 2.2.1.6). Catalysed by acetolactate synthase I/II/III large subunit: N018_13915, N018_21460; acetolactate synthase I/III small subunit: N018_21455.
7. (S)-2-Aceto-2-hydroxybutanoate <=> (R)-3-Hydroxy-3-methyl-2-oxopentanoate (R05069, EC 1.1.1.86). Catalysed by ketol-acid reductoisomerase: N018_21450.
8. (R)-3-Hydroxy-3-methyl-2-oxopentanoate => (R)-2,3-Dihydroxy-3-methylpentanoate. (R)-2,3-Dihydroxy-3-methylpentanoate + NADP+ <=> (R)-3-Hydroxy-3-methyl-2-oxopentanoate + NADPH + H+ (R05068, EC 1.1.1.86). Catalysed by ketol-acid reductoisomerase: N018_21450.
9. (R)-2,3-Dihydroxy-3-methylpentanoate <=> (S)-3-Methyl-2-oxopentanoic acid. (R)-2,3-Dihydroxy-3-methylpentanoate <=> (S)-3-Methyl-2-oxopentanoic acid + H2O (R05070, EC 4.2.1.9). Catalysed by dihydroxy-acid dehydratase: N018_23770.
10. (S)-3-Methyl-2-oxopentanoic acid <=> L-Isoleucine. L-Isoleucine + 2-Oxoglutarate <=> (S)-3-Methyl-2-oxopentanoic acid + L-Glutamate (R02199, EC 2.6.1.42). Catalysed by branched-chain amino acid aminotransferase: N018_19910.

## Reaction sequence 8
1. L-Glutamate <=> L-Glutamyl-tRNA(Glu). tRNA(Glu) + L-Glutamate + ATP <=> L-Glutamyl-tRNA(Glu) + Diphosphate + AMP (R05578, EC 6.1.1.17). Catalysed by glutamyl-tRNA synthetase: N018_09195.
2. L-Glutamyl-tRNA(Glu) <=> (S)-4-Amino-5-oxopentanoate. L-Glutamyl-tRNA(Glu) + NADPH + H+ <=> (S)-4-Amino-5-oxopentanoate + tRNA(Glu) + NADP+ (R04109, EC 1.2.1.70). Catalysed by glutamyl-tRNA reductase: N018_20910.
3. (S)-4-Amino-5-oxopentanoate <=> 5-Aminolevulinate. 5-Aminolevulinate <=> (S)-4-Amino-5-oxopentanoate (R02272, EC 5.4.3.8). Catalysed by glutamate-1-semialdehyde 2,1-aminomutase: N018_14425, N018_22515.
4. 5-Aminolevulinate <=> Porphobilinogen. 2 5-Aminolevulinate <=> Porphobilinogen + 2 H2O (R00036, EC 4.2.1.24). Catalysed by porphobilinogen synthase: N018_24255.
5. Porphobilinogen <=> Hydroxymethylbilane. 4 Porphobilinogen + H2O <=> Hydroxymethylbilane + 4 Ammonia (R00084, EC 2.5.1.61). Catalysed by hydroxymethylbilane synthase: N018_00320.
6. Hydroxymethylbilane <=> Uroporphyrinogen III. Hydroxymethylbilane <=> Uroporphyrinogen III + H2O (R03165, EC 4.2.1.75). Catalysed by uroporphyrinogen-III synthase: N018_00315.
7. Uroporphyrinogen III <=> Coproporphyrinogen III. Uroporphyrinogen III <=> Coproporphyrinogen III + 4 CO2 (R03197, EC 4.1.1.37). Catalysed by uroporphyrinogen decarboxylase: hemE (N018_01970).
8. Coproporphyrinogen III <=> Protoporphyrinogen IX. Coproporphyrinogen III + Oxygen <=> Protoporphyrinogen IX + 2 CO2 + 2 H2O (R03220, EC 1.3.3.3). Catalysed by coproporphyrinogen III oxidase: N018_00105. Alternatively: Coproporphyrinogen III + 2 S-Adenosyl-L-methionine <=> Protoporphyrinogen IX + 2 CO2 + 2 L-Methionine + 2 5'-Deoxyadenosine (R06895, EC 1.3.98.3). Catalysed by oxygen-independent coproporphyrinogen III oxidase: N018_08410.
9. Protoporphyrinogen IX <=> Protoporphyrin. Protoporphyrinogen IX + 3 Acceptor <=> Protoporphyrin + 3 Reduced acceptor (R12605, EC 1.3.99.-). Catalysed by protoporphyrinogen IX oxidase: N018_02875.
10. Protoporphyrin <=> Heme. Protoporphyrin + Fe2+ <=> Heme + 2 H+ (R00310, EC 4.98.1.1). Catalysed by protoporphyrin/coproporphyrin ferrochelatase: N018_20815.

## Reaction sequence 9
1. L-Aspartate <=> 4-Phospho-L-aspartate. ATP + L-Aspartate <=> ADP + 4-Phospho-L-aspartate (R00480, EC 2.7.2.4). Catalysed by aspartate kinase: N018_07645.
2. 4-Phospho-L-aspartate <=> L-Aspartate 4-semialdehyde. L-Aspartate 4-semialdehyde + Orthophosphate + NADP+ <=> 4-Phospho-L-aspartate + NADPH + H+ (R02291, EC 1.2.1.11). Catalysed by aspartate-semialdehyde dehydrogenase: N018_09260, N018_17980.
3. L-Aspartate 4-semialdehyde <=> (2S,4S)-4-Hydroxy-2,3,4,5-tetrahydrodipicolinate. L-Aspartate 4-semialdehyde + Pyruvate <=> (2S,4S)-4-Hydroxy-2,3,4,5-tetrahydrodipicolinate + H2O (R10147, EC 4.3.3.7). Catalysed by 4-hydroxy-tetrahydrodipicolinate synthase: N018_18480.
4. (2S,4S)-4-Hydroxy-2,3,4,5-tetrahydrodipicolinate <=> 2,3,4,5-Tetrahydrodipicolinate. 2,3,4,5-Tetrahydrodipicolinate + NAD+ + H2O <=> (2S,4S)-4-Hydroxy-2,3,4,5-tetrahydrodipicolinate + NADH + H+ (R04198, EC 1.17.1.8). Catalysed by 4-hydroxy-tetrahydrodipicolinate reductase: N018_04240. Alternatively: 2,3,4,5-Tetrahydrodipicolinate + NADP+ + H2O <=> (2S,4S)-4-Hydroxy-2,3,4,5-tetrahydrodipicolinate + NADPH + H+ (R04199, EC 1.17.1.8). Catalysed by 4-hydroxy-tetrahydrodipicolinate reductase: N018_04240.
5. 2,3,4,5-Tetrahydrodipicolinate <=> N-Succinyl-2-L-amino-6-oxoheptanedioate. Succinyl-CoA + 2,3,4,5-Tetrahydrodipicolinate + H2O <=> CoA + N-Succinyl-2-L-amino-6-oxoheptanedioate (R04365, EC 2.3.1.117). Catalysed by 2,3,4,5-tetrahydropyridine-2,6-dicarboxylate N-succinyltransferase: N018_19020.
6. N-Succinyl-2-L-amino-6-oxoheptanedioate <=> N-Succinyl-LL-2,6-diaminoheptanedioate. N-Succinyl-LL-2,6-diaminoheptanedioate + 2-Oxoglutarate <=> N-Succinyl-2-L-amino-6-oxoheptanedioate + L-Glutamate (R04475, EC 2.6.1.17). Catalysed by acetylornithine/N-succinyldiaminopimelate aminotransferase: N018_15600; N-succinyldiaminopimelate aminotransferase: N018_19005.
7. N-Succinyl-LL-2,6-diaminoheptanedioate <=> LL-2,6-Diaminoheptanedioate. N-Succinyl-LL-2,6-diaminoheptanedioate + H2O <=> Succinate + LL-2,6-Diaminoheptanedioate (R02734, EC 3.5.1.18). Catalysed by succinyl-diaminopimelate desuccinylase: N018_19040.
8. LL-2,6-Diaminoheptanedioate <=> meso-2,6-Diaminoheptanedioate (R02735, EC 5.1.1.7). Catalysed by diaminopimelate epimerase: dapF (N018_00745).
9. meso-2,6-Diaminoheptanedioate <=> L-Lysine. meso-2,6-Diaminoheptanedioate <=> L-Lysine + CO2 (R00451, EC 4.1.1.20). Catalysed by diaminopimelate decarboxylase: N018_00750, N018_14385.

## Reaction sequence 10
1. Cob(II)yrinate a,c diamide <=> Adenosyl cobyrinate a,c diamide. 2 ATP + 2 Cob(II)yrinate a,c diamide + [Reduced NADPH---hemoprotein reductase] <=> 2 Triphosphate + 2 Adenosyl cobyrinate a,c diamide + [Oxidized NADPH---hemoprotein reductase] (R12184, EC 2.5.1.17). Catalysed by cob(I)alamin adenosyltransferase: N018_04770; cob(I)alamin adenosyltransferase: N018_07005.
2. Adenosyl cobyrinate a,c diamide <=> Adenosyl cobyrinate hexaamide. Adenosyl cobyrinate a,c diamide + 4 L-Glutamine + 4 ATP + 4 H2O <=> Adenosyl cobyrinate hexaamide + 4 L-Glutamate + 4 Orthophosphate + 4 ADP (R05225, EC 6.3.5.10). Catalysed by adenosylcobyric acid synthase: N018_07030.
3. Adenosyl cobyrinate hexaamide <=> Adenosyl cobinamide. ATP + Adenosyl cobyrinate hexaamide + (R)-1-Aminopropan-2-ol <=> ADP + Orthophosphate + Adenosyl cobinamide (R07302, EC 6.3.1.10). Catalysed by cobalamin biosynthesis protein CobC: N018_07025; adenosylcobinamide-phosphate synthase: N018_07020.
4. Adenosyl cobinamide <=> Adenosyl cobinamide phosphate. Adenosyl cobinamide + ATP <=> Adenosyl cobinamide phosphate + ADP (R05221, EC 2.7.1.156). Catalysed by adenosylcobinamide kinase / adenosylcobinamide-phosphate guanylyltransferase: N018_07035. Alternatively: Adenosyl cobinamide + GTP <=> Adenosyl cobinamide phosphate + GDP (R06558, EC 2.7.1.156). Catalysed by adenosylcobinamide kinase / adenosylcobinamide-phosphate guanylyltransferase: N018_07035.
  Alternative to steps 3-4: Adenosyl cobyrinate hexaamide <=> Adenosyl cobinamide phosphate. Adenosyl cobyrinate hexaamide + D-1-Aminopropan-2-ol O-phosphate + ATP <=> Adenosyl cobinamide phosphate + ADP + Orthophosphate (R06529, EC 6.3.1.10). Catalysed by cobalamin biosynthesis protein CobC: N018_07025; adenosylcobinamide-phosphate synthase: N018_07020.
5. Adenosyl cobinamide phosphate <=> Adenosine-GDP-cobinamide. Adenosyl cobinamide phosphate + GTP <=> Adenosine-GDP-cobinamide + Diphosphate (R05222, EC 2.7.7.62). Catalysed by adenosylcobinamide kinase / adenosylcobinamide-phosphate guanylyltransferase: N018_07035.
6. New starting compound: Dimethylbenzimidazole <=> N1-(5-Phospho-alpha-D-ribosyl)-5,6-dimethylbenzimidazole. Nicotinate D-ribonucleotide + Dimethylbenzimidazole <=> Nicotinate + N1-(5-Phospho-alpha-D-ribosyl)-5,6-dimethylbenzimidazole + H+ (R04148, EC 2.4.2.21). Catalysed by nicotinate-nucleotide--dimethylbenzimidazole phosphoribosyltransferase: N018_07040.
7. N1-(5-Phospho-alpha-D-ribosyl)-5,6-dimethylbenzimidazole <=> alpha-Ribazole. N1-(5-Phospho-alpha-D-ribosyl)-5,6-dimethylbenzimidazole + H2O <=> alpha-Ribazole + Orthophosphate (R04594, EC 3.1.3.73). Catalysed by alpha-ribazole phosphatase: N018_07045.
8. Adenosine-GDP-cobinamide + alpha-Ribazole <=> Cobamide coenzyme. Cobamide coenzyme + GMP <=> Adenosine-GDP-cobinamide + alpha-Ribazole (R05223, EC 2.7.8.26). Catalysed by adenosylcobinamide-GDP ribazoletransferase: N018_07050.

## Reaction sequence 11
1. Malonyl-[acyl-carrier protein] <=> Malonyl-[acp] methyl ester. S-Adenosyl-L-methionine + Malonyl-[acyl-carrier protein] <=> S-Adenosyl-L-homocysteine + Malonyl-[acp] methyl ester (R09543, EC 2.1.1.197). Catalysed by malonyl-CoA O-methyltransferase: N018_02385.
2. Malonyl-[acp] methyl ester <=> 3-Ketoglutaryl-[acp] methyl ester. Malonyl-[acp] methyl ester + Malonyl-[acyl-carrier protein] <=> 3-Ketoglutaryl-[acp] methyl ester + CO2 + Acyl-carrier protein (R10115, EC 2.3.1.179, 2.3.1.41). Catalysed by 3-oxoacyl-[acyl-carrier-protein] synthase I: N018_09420; 3-oxoacyl-[acyl-carrier-protein] synthase II: N018_02010, N018_18035.
3. 3-Ketoglutaryl-[acp] methyl ester <=> 3-Hydroxyglutaryl-[acp] methyl ester. 3-Ketoglutaryl-[acp] methyl ester + NADPH + H+ <=> 3-Hydroxyglutaryl-[acp] methyl ester + NADP+ (R10116, EC 1.1.1.100). Catalysed by 3-oxoacyl-[acyl-carrier protein] reductase: fabG, N018_03640, N018_05830, N018_08795.
4. 3-Hydroxyglutaryl-[acp] methyl ester <=> Enoylglutaryl-[acp] methyl ester. 3-Hydroxyglutaryl-[acp] methyl ester <=> Enoylglutaryl-[acp] methyl ester + H2O (R10117, EC 4.2.1.59). Catalysed by 3-hydroxyacyl-[acyl-carrier-protein] dehydratase: N018_18935.
5. Enoylglutaryl-[acp] methyl ester <=> Glutaryl-[acp] methyl ester. Enoylglutaryl-[acp] methyl ester + NADPH + H+ <=> Glutaryl-[acp] methyl ester + NADP+ (R10118, EC 1.3.1.10). Catalysed by enoyl-[acyl-carrier protein] reductase I: N018_17505.
6. Glutaryl-[acp] methyl ester <=> 3-Ketopimeloyl-[acp] methyl ester. Glutaryl-[acp] methyl ester + Malonyl-[acyl-carrier protein] <=> 3-Ketopimeloyl-[acp] methyl ester + CO2 + Acyl-carrier protein (R10119, EC 2.3.1.179, 2.3.1.41). Catalysed by 3-oxoacyl-[acyl-carrier-protein] synthase I: N018_09420; 3-oxoacyl-[acyl-carrier-protein] synthase II: N018_02010, N018_18035.
7. 3-Ketopimeloyl-[acp] methyl ester <=> 3-Hydroxypimeloyl-[acp] methyl ester. 3-Ketopimeloyl-[acp] methyl ester + NADPH + H+ <=> 3-Hydroxypimeloyl-[acp] methyl ester + NADP+ (R10120, EC 1.1.1.100). Catalysed by 3-oxoacyl-[acyl-carrier protein] reductase: fabG, N018_03640, N018_05830, N018_08795.
8. 3-Hydroxypimeloyl-[acp] methyl ester <=> Enoylpimeloyl-[acp] methyl ester. 3-Hydroxypimeloyl-[acp] methyl ester <=> Enoylpimeloyl-[acp] methyl ester + H2O (R10121, EC 4.2.1.59). Catalysed by 3-hydroxyacyl-[acyl-carrier-protein] dehydratase: N018_18935.
9. Enoylpimeloyl-[acp] methyl ester <=> Pimeloyl-[acyl-carrier protein] methyl ester. Enoylpimeloyl-[acp] methyl ester + NADPH + H+ <=> Pimeloyl-[acyl-carrier protein] methyl ester + NADP+ (R10122, EC 1.3.1.10). Catalysed by enoyl-[acyl-carrier protein] reductase I: N018_17505.
10. Pimeloyl-[acyl-carrier protein] methyl ester <=> Pimeloyl-[acyl-carrier protein]. Pimeloyl-[acyl-carrier protein] methyl ester + H2O <=> Pimeloyl-[acyl-carrier protein] + Methanol (R09725, EC 3.1.1.85). Catalysed by pimeloyl-[acyl-carrier protein] methyl ester esterase: N018_02380.

## Reaction sequence 12
1. GTP <=> 2,5-Diamino-6-(5-phospho-D-ribosylamino)pyrimidin-4(3H)-one. GTP + 4 H2O <=> Formate + 2,5-Diamino-6-(5-phospho-D-ribosylamino)pyrimidin-4(3H)-one + 2 Orthophosphate (R00425, EC 3.5.4.25). Catalysed by GTP cyclohydrolase II: N018_03455; 3,4-dihydroxy 2-butanone 4-phosphate synthase / GTP cyclohydrolase II: N018_03435, N018_15300.
2. 2,5-Diamino-6-(5-phospho-D-ribosylamino)pyrimidin-4(3H)-one <=> 5-Amino-6-(5'-phosphoribosylamino)uracil. 2,5-Diamino-6-(5-phospho-D-ribosylamino)pyrimidin-4(3H)-one + H2O <=> 5-Amino-6-(5'-phosphoribosylamino)uracil + Ammonia (R03459, EC 3.5.4.26). Catalysed by diaminohydroxyphosphoribosylaminopyrimidine deaminase / 5-amino-6-(5-phosphoribosylamino)uracil reductase: ribD (N018_03425).
3. 5-Amino-6-(5'-phosphoribosylamino)uracil <=> 5-Amino-6-(5'-phospho-D-ribitylamino)uracil. 5-Amino-6-(5'-phospho-D-ribitylamino)uracil + NADP+ <=> 5-Amino-6-(5'-phosphoribosylamino)uracil + NADPH + H+ (R03458, EC 1.1.1.193). Catalysed by diaminohydroxyphosphoribosylaminopyrimidine deaminase / 5-amino-6-(5-phosphoribosylamino)uracil reductase: ribD.
4. 5-Amino-6-(5'-phospho-D-ribitylamino)uracil <=> 5-Amino-6-(1-D-ribitylamino)uracil. 5-Amino-6-(5'-phospho-D-ribitylamino)uracil + H2O <=> 5-Amino-6-(1-D-ribitylamino)uracil + Orthophosphate (R07280, EC 3.1.3.104). Catalysed by FMN hydrolase / 5-amino-6-(5-phospho-D-ribitylamino)uracil phosphatase: N018_00730.
5. New starting compound: D-Ribulose 5-phosphate <=> L-3,4-Dihydroxybutan-2-one 4-phosphate. D-Ribulose 5-phosphate <=> L-3,4-Dihydroxybutan-2-one 4-phosphate + Formate (R07281, EC 4.1.99.12). Catalysed by 3,4-dihydroxy 2-butanone 4-phosphate synthase / GTP cyclohydrolase II: N018_03435, N018_15300.
6. 5-Amino-6-(1-D-ribitylamino)uracil + L-3,4-Dihydroxybutan-2-one 4-phosphate <=> 6,7-Dimethyl-8-(D-ribityl)lumazine. 5-Amino-6-(1-D-ribitylamino)uracil + L-3,4-Dihydroxybutan-2-one 4-phosphate <=> 6,7-Dimethyl-8-(D-ribityl)lumazine + 2 H2O + Orthophosphate (R04457, EC 2.5.1.78). Catalysed by 6,7-dimethyl-8-ribityllumazine synthase: ribH (N018_03440), N018_07630, N018_20740.
7. 6,7-Dimethyl-8-(D-ribityl)lumazine <=> Riboflavin. 2 6,7-Dimethyl-8-(D-ribityl)lumazine <=> Riboflavin + 5-Amino-6-(1-D-ribitylamino)uracil (R00066, EC 2.5.1.9). Catalysed by riboflavin synthase: N018_03430.
8. Riboflavin <=> FMN. ATP + Riboflavin <=> ADP + FMN (R00549, EC 2.7.1.26). Catalysed by riboflavin kinase / FMN adenylyltransferase: N018_12865, N018_22090.
9. FMN <=> FAD. ATP + FMN <=> Diphosphate + FAD (R00161, EC 2.7.7.2). Catalysed by riboflavin kinase / FMN adenylyltransferase: N018_12865, N018_22090.

## Reaction sequence 13 (genes listed for only part of it)
1. 5-Phospho-alpha-D-ribose 1-diphosphate <=> 1-(5-Phospho-D-ribosyl)-ATP. 1-(5-Phospho-D-ribosyl)-ATP + Diphosphate <=> ATP + 5-Phospho-alpha-D-ribose 1-diphosphate (R01071, EC 2.4.2.17). Catalysed by ATP phosphoribosyltransferase: hisG (N018_04550); ATP phosphoribosyltransferase regulatory subunit: hisZ (N018_23210).
2. 1-(5-Phospho-D-ribosyl)-ATP <=> Phosphoribosyl-AMP. 1-(5-Phospho-D-ribosyl)-ATP + H2O <=> Phosphoribosyl-AMP + Diphosphate (R04035, EC 3.6.1.31). Catalysed by phosphoribosyl-ATP pyrophosphohydrolase: N018_23845.
3. Phosphoribosyl-AMP <=> 5-(5-Phospho-D-ribosylaminoformimino)-1-(5-phosphoribosyl)-imidazole-4-carboxamide. Phosphoribosyl-AMP + H2O <=> 5-(5-Phospho-D-ribosylaminoformimino)-1-(5-phosphoribosyl)-imidazole-4-carboxamide (R04037, EC 3.5.4.19). Catalysed by phosphoribosyl-AMP cyclohydrolase: hisI (N018_23840).
4. 5-(5-Phospho-D-ribosylaminoformimino)-1-(5-phosphoribosyl)-imidazole-4-carboxamide <=> N-(5'-Phospho-D-1'-ribulosylformimino)-5-amino-1-(5''-phospho-D-ribosyl)-4-imidazolecarboxamide (R04640, EC 5.3.1.16). Catalysed by phosphoribosylformimino-5-aminoimidazole carboxamide ribotide isomerase: N018_01000.
5. N-(5'-Phospho-D-1'-ribulosylformimino)-5-amino-1-(5''-phospho-D-ribosyl)-4-imidazolecarboxamide <=> D-erythro-1-(Imidazol-4-yl)glycerol 3-phosphate. N-(5'-Phospho-D-1'-ribulosylformimino)-5-amino-1-(5''-phospho-D-ribosyl)-4-imidazolecarboxamide + L-Glutamine <=> D-erythro-1-(Imidazol-4-yl)glycerol 3-phosphate + 1-(5'-Phosphoribosyl)-5-amino-4-imidazolecarboxamide + L-Glutamate (R04558, EC 4.3.2.10). Catalysed by imidazole glycerol-phosphate synthase subunit HisF: N018_01005; imidazole glycerol-phosphate synthase subunit HisH: hisH (N018_00990).
6. D-erythro-1-(Imidazol-4-yl)glycerol 3-phosphate <=> 3-(Imidazol-4-yl)-2-oxopropyl phosphate. D-erythro-1-(Imidazol-4-yl)glycerol 3-phosphate <=> 3-(Imidazol-4-yl)-2-oxopropyl phosphate + H2O (R03457, EC 4.2.1.19). Catalysed by imidazoleglycerol-phosphate dehydratase: hisB (N018_00985).
7. 3-(Imidazol-4-yl)-2-oxopropyl phosphate <=> L-Histidinol phosphate. L-Histidinol phosphate + 2-Oxoglutarate <=> 3-(Imidazol-4-yl)-2-oxopropyl phosphate + L-Glutamate (R03243, EC 2.6.1.9). Catalysed by histidinol-phosphate aminotransferase: N018_04560.
8. L-Histidinol phosphate <=> L-Histidinol. Reaction R03013. No gene is listed for this step.
9. L-Histidinol <=> L-Histidinal. L-Histidinol + NAD+ <=> L-Histidinal + NADH + H+ (R03012, EC 1.1.1.23). Catalysed by histidinol dehydrogenase: N018_04555.
10. L-Histidinal <=> L-Histidine. L-Histidinal + H2O + NAD+ <=> L-Histidine + NADH + H+ (R01163, EC 1.1.1.23). Catalysed by histidinol dehydrogenase: N018_04555.

## Reaction sequence 14 (genes listed for only part of it)
1. L-Methionine <=> S-Adenosyl-L-methionine. Orthophosphate + Diphosphate + S-Adenosyl-L-methionine <=> ATP + L-Methionine + H2O (R00177, EC 2.5.1.6). Catalysed by S-adenosylmethionine synthetase: N018_01495.
2. S-Adenosyl-L-methionine <=> S-Adenosylmethioninamine. S-Adenosyl-L-methionine + H+ <=> S-Adenosylmethioninamine + CO2 (R00178, EC 4.1.1.50). Catalysed by S-adenosylmethionine decarboxylase: N018_02850.
3. S-Adenosylmethioninamine <=> 5'-Methylthioadenosine. S-Adenosylmethioninamine + Putrescine <=> 5'-Methylthioadenosine + Spermidine (R01920, EC 2.5.1.16). Catalysed by spermidine synthase: N018_08695.
4. 5'-Methylthioadenosine <=> 5-Methylthio-D-ribose. Reaction R01401. No gene is listed for this step.
5. 5-Methylthio-D-ribose <=> S-Methyl-5-thio-D-ribose 1-phosphate. Reaction R04143. No gene is listed for this step.
  Alternative to steps 4-5: 5'-Methylthioadenosine <=> S-Methyl-5-thio-D-ribose 1-phosphate. 5'-Methylthioadenosine + Orthophosphate <=> Adenine + S-Methyl-5-thio-D-ribose 1-phosphate (R01402, EC 2.4.2.28). Catalysed by 5'-methylthioadenosine phosphorylase: N018_16890; purine-nucleoside/S-methyl-5'-thioadenosine phosphorylase / adenosine deaminase: N018_21985.
6. S-Methyl-5-thio-D-ribose 1-phosphate <=> S-Methyl-5-thio-D-ribulose 1-phosphate (R04420, EC 5.3.1.23). Catalysed by methylthioribose-1-phosphate isomerase: N018_07180.
7. S-Methyl-5-thio-D-ribulose 1-phosphate <=> 2,3-Diketo-5-methylthiopentyl-1-phosphate. S-Methyl-5-thio-D-ribulose 1-phosphate <=> 2,3-Diketo-5-methylthiopentyl-1-phosphate + H2O (R07392, EC 4.2.1.109). Catalysed by methylthioribulose-1-phosphate dehydratase: N018_08650.
8. 2,3-Diketo-5-methylthiopentyl-1-phosphate <=> 2-Hydroxy-3-keto-5-methylthiopentenyl-1-phosphate. Reaction R07393. No gene is listed for this step.
9. 2-Hydroxy-3-keto-5-methylthiopentenyl-1-phosphate <=> 1,2-Dihydroxy-5-(methylthio)pent-1-en-3-one. Reaction R07394. No gene is listed for this step.
  Alternative to steps 8-9: 2,3-Diketo-5-methylthiopentyl-1-phosphate <=> 1,2-Dihydroxy-5-(methylthio)pent-1-en-3-one. 2,3-Diketo-5-methylthiopentyl-1-phosphate + H2O <=> 1,2-Dihydroxy-5-(methylthio)pent-1-en-3-one + Orthophosphate (R07395, EC 3.1.3.77). Catalysed by enolase-phosphatase E1: N018_08660.
10. 1,2-Dihydroxy-5-(methylthio)pent-1-en-3-one <=> 4-Methylthio-2-oxobutanoic acid. 1,2-Dihydroxy-5-(methylthio)pent-1-en-3-one + Oxygen <=> 4-Methylthio-2-oxobutanoic acid + Formate (R07364, EC 1.13.11.54). Catalysed by 1,2-dihydroxy-3-keto-5-methylthiopentene dioxygenase: N018_08655.
11. 4-Methylthio-2-oxobutanoic acid <=> L-Methionine. 4-Methylthio-2-oxobutanoic acid + L-Glutamate <=> L-Methionine + 2-Oxoglutarate (R07396, EC 2.6.1.57). Catalysed by aromatic-amino-acid transaminase: N018_00980, N018_09185.

## Reaction sequence 15
1. Chorismate <=> 4-Hydroxybenzoate. 4-Hydroxybenzoate + Pyruvate <=> Chorismate (R01302, EC 4.1.3.40). Catalysed by chorismate lyase: N018_25395.
2. 4-Hydroxybenzoate + all-trans-Polyprenyl diphosphate <=> 4-Hydroxy-3-polyprenylbenzoate. all-trans-Polyprenyl diphosphate + 4-Hydroxybenzoate <=> 4-Hydroxy-3-polyprenylbenzoate + Diphosphate (R05000, EC 2.5.1.39). Catalysed by 4-hydroxybenzoate polyprenyltransferase: ubiA (N018_25400).
3. 4-Hydroxy-3-polyprenylbenzoate <=> 2-Polyprenylphenol. 2-Polyprenylphenol + CO2 <=> 4-Hydroxy-3-polyprenylbenzoate (R04985, EC 4.1.1.98). Catalysed by 4-hydroxy-3-polyprenylbenzoate decarboxylase: N018_24205; flavin prenyltransferase: N018_03575.
4. 2-Polyprenylphenol <=> 2-Polyprenyl-6-hydroxyphenol. 2-Polyprenylphenol + NADPH + H+ + Oxygen <=> 2-Polyprenyl-6-hydroxyphenol + NADP+ + H2O (R08768, EC 1.14.13.240). Catalysed by 2-polyprenylphenol 6-hydroxylase: N018_24100.
5. 2-Polyprenyl-6-hydroxyphenol <=> 2-Polyprenyl-6-methoxyphenol. 2-Polyprenyl-6-hydroxyphenol + S-Adenosyl-L-methionine <=> 2-Polyprenyl-6-methoxyphenol + S-Adenosyl-L-homocysteine (R08769, EC 2.1.1.222). Catalysed by 2-polyprenyl-6-hydroxyphenyl methylase / 3-demethylubiquinone-9 3-methyltransferase: N018_07170.
6. 2-Polyprenyl-6-methoxyphenol <=> 2-Methoxy-6-all-trans-polyprenyl-1,4-benzoquinol. 2-Polyprenyl-6-methoxyphenol + Oxygen <=> 2-Methoxy-6-all-trans-polyprenyl-1,4-benzoquinol + H2O (R12658, EC 1.14.13.-). Catalysed by 2-octaprenyl-6-methoxyphenol hydroxylase: N018_24105.
7. 2-Methoxy-6-all-trans-polyprenyl-1,4-benzoquinol <=> 5-Methoxy-2-methyl-3-(all-trans-polyprenyl)benzene-1,4-diol. S-Adenosyl-L-methionine + 2-Methoxy-6-all-trans-polyprenyl-1,4-benzoquinol <=> S-Adenosyl-L-homocysteine + 5-Methoxy-2-methyl-3-(all-trans-polyprenyl)benzene-1,4-diol (R09737, EC 2.1.1.201). Catalysed by demethylmenaquinone methyltransferase / 2-methoxy-6-polyprenyl-1,4-benzoquinol methylase: ubiE (N018_23825).
8. 5-Methoxy-2-methyl-3-(all-trans-polyprenyl)benzene-1,4-diol <=> 3-Demethylubiquinol. 5-Methoxy-2-methyl-3-(all-trans-polyprenyl)benzene-1,4-diol + Reduced acceptor + Oxygen <=> 3-Demethylubiquinol + Acceptor + H2O (R12067, EC 1.14.99.60). Catalysed by 3-demethoxyubiquinol 3-hydroxylase: N018_02855.
9. 3-Demethylubiquinol <=> Ubiquinol. S-Adenosyl-L-methionine + 3-Demethylubiquinol <=> S-Adenosyl-L-homocysteine + Ubiquinol (R12657, EC 2.1.1.64). Catalysed by 2-polyprenyl-6-hydroxyphenyl methylase / 3-demethylubiquinone-9 3-methyltransferase: N018_07170.

## Reaction sequence 16 (genes listed for only part of it)
1. L-Lysine <=> 5-Aminopentanamide. L-Lysine + Oxygen <=> 5-Aminopentanamide + CO2 + H2O (R00449, EC 1.13.12.2). Catalysed by lysine 2-monooxygenase: N018_02455.
2. 5-Aminopentanamide <=> 5-Aminopentanoate. 5-Aminopentanamide + H2O <=> 5-Aminopentanoate + Ammonia (R02273, EC 3.5.1.30). Catalysed by 5-aminopentanamidase: N018_02450.
3. 5-Aminopentanoate <=> 5-Oxopentanoate. 5-Aminopentanoate + 2-Oxoglutarate <=> 5-Oxopentanoate + L-Glutamate (R02274, EC 2.6.1.48). Catalysed by 4-aminobutyrate aminotransferase / (S)-3-amino-2-methylpropionate transaminase / 5-aminovalerate transaminase: N018_07910, N018_24790; 5-aminovalerate/4-aminobutyrate aminotransferase: N018_24535.
4. 5-Oxopentanoate <=> Glutarate. 5-Oxopentanoate + NAD+ + H2O <=> Glutarate + NADH + H+ (R02401, EC 1.2.1.20). Catalysed by succinate-semialdehyde dehydrogenase / glutarate-semialdehyde dehydrogenase: gabD (N018_00925), N018_14265, N018_15240, gabD (N018_24540).
5. Glutarate + 2-Oxoglutarate <=> (S)-2-Hydroxyglutarate + Succinate. Reaction R12216. No gene is listed for this step.
6. (S)-2-Hydroxyglutarate <=> 2-Oxoglutarate. Reaction R12217. No gene is listed for this step.
7. From the product of step 4: Glutarate <=> Glutaryl-CoA. Glutarate + Succinyl-CoA <=> Glutaryl-CoA + Succinate (R13035, EC 2.8.3.-). Catalysed by glutaryl-CoA transferase: N018_25315.
8. Glutaryl-CoA <=> Crotonoyl-CoA. Glutaryl-CoA + Electron-transferring flavoprotein <=> Crotonoyl-CoA + Reduced electron-transferring flavoprotein + CO2 (R02488, EC 1.3.8.6). Catalysed by glutaryl-CoA dehydrogenase: N018_25320.
9. Crotonoyl-CoA <=> (S)-3-Hydroxybutanoyl-CoA. Reaction R03026 (N018_08745, N018_11390, N018_15030, fadB), as in step 26 of reaction sequence 2.
10. (S)-3-Hydroxybutanoyl-CoA <=> Acetoacetyl-CoA. Reaction R01975 (fadB), as in step 27 of reaction sequence 2.
11. Acetoacetyl-CoA <=> Acetyl-CoA. Reaction R00238 (N018_03645, N018_11385, N018_21570, fadA), as in step 28 of reaction sequence 2.

## Reaction sequence 17
1. ADP <=> dADP. dADP + Thioredoxin disulfide + H2O <=> Thioredoxin + ADP (R02017, EC 1.17.4.1). Catalysed by ribonucleoside-diphosphate reductase alpha chain: N018_06820; ribonucleoside-diphosphate reductase beta chain: N018_06815.
2. dADP <=> dATP. ATP + dADP <=> ADP + dATP (R01137, EC 2.7.4.6). Catalysed by nucleoside-diphosphate kinase: N018_19475.
3. New starting compound: GDP <=> dGDP. dGDP + Thioredoxin disulfide + H2O <=> GDP + Thioredoxin (R02019, EC 1.17.4.1). Catalysed by ribonucleoside-diphosphate reductase alpha chain: N018_06820; ribonucleoside-diphosphate reductase beta chain: N018_06815.
4. dGDP <=> dGTP. ATP + dGDP <=> ADP + dGTP (R01857, EC 2.7.4.6). Catalysed by nucleoside-diphosphate kinase: N018_19475.
5. New starting compound: CDP <=> dCDP. dCDP + Thioredoxin disulfide + H2O <=> Thioredoxin + CDP (R02024, EC 1.17.4.1). Catalysed by ribonucleoside-diphosphate reductase alpha chain: N018_06820; ribonucleoside-diphosphate reductase beta chain: N018_06815.
6. dCDP <=> dCTP. ATP + dCDP <=> ADP + dCTP (R02326, EC 2.7.4.6). Catalysed by nucleoside-diphosphate kinase: N018_19475.

This pathway is Metabolic pathways - Pseudomonas syringae CC1557.
KEGG pathway psyr01100
